SRR9206458.asm1 (Gibbons-Lab/2021_microbiome_course_data): Polyprenyl Metabolism
Organism: an organism or community that the file does not name
8 reactions and 4 genes.
The model file names no subsystems; reactions are grouped by the subsystem or pathway that their identifiers have in BiGG, VMH, KEGG or MetaCyc, so a group may be only a fragment of its pathway.

1. HMEDS
   2-C-methyl-D-erythritol 2,4-cyclodiphosphate + 2 Reduced ferredoxin → 2 Oxidized ferredoxin + H2O + Hmbpp c  (cytosol)
   Genes: k141_51_126

2. HMEDR
   2 H+ + Hmbpp c + NADH → H2O + Isopentenyl diphosphate + NAD+  (cytosol)
   Genes: k141_51_42

3. DCPDPS
   Farnesyl diphosphate + 7 Isopentenyl diphosphate → (E,E,E,E,E,E,E,Z,Z) Decaprenyl diphosphate + 7 Diphosphate  (cytosol)

4. UDPDPS2
   (E,E,E,E,E,E,E,Z,Z) Decaprenyl diphosphate + Isopentenyl diphosphate + H+ → Diphosphate + Undecaprenyl diphosphate  (cytosol)
   Genes: k141_48_16

5. Decaprenyl synthase (DPPS), EC 2.5.1.91
   Farnesyl diphosphate + 7 Isopentenyl diphosphate → All trans Decaprenyl diphosphate + 7 Diphosphate  (cytosol)
   Genes: k141_23_169 or k141_48_16

6. Undecaprenyl-diphosphate synthase (UDPDPS)
   All trans Decaprenyl diphosphate + Isopentenyl diphosphate + H+ → Diphosphate + Undecaprenyl diphosphate  (cytosol)
   Genes: k141_48_16

7. IPDPUDCT
   Geranylgeranyl diphosphate + 7 Isopentenyl diphosphate + H+ → 7 Diphosphate + Undecaprenyl diphosphate  (cytosol)
   Genes: k141_48_16

8. 2C-methyl-D-erythritol 2,4 cyclodiphosphate dehydratase (MECDPDH)
   2-C-methyl-D-erythritol 2,4-cyclodiphosphate + H+ → 1-hydroxy-2-methyl-2-(E)-butenyl 4-diphosphate + H2O  (cytosol)
   Genes: k141_51_126

Genes: k141_23_169, k141_48_16, k141_51_42, k141_51_126